Proteasome - Methanococcus maripaludis S2
KEGG pathway mmp03050
Organism: Methanococcus maripaludis S2 (Prokaryotes > Archaea > Methanobacteriota > Methanococcus)
The steps and any description are KEGG's general ones. This genome's genes are matched to them by orthology.
Class: Genetic Information Processing > Folding, sorting and degradation

[Genes]
  psmR (MMP1647): proteasome-activating nucleotidase (PAN) [K03420]
  psmA (MMP0251): proteasome, subunit alpha [K03432; EC 3.4.25.1]
  psmB (MMP0695): proteasome, subunit beta [K03433; EC 3.4.25.1]
